Citric acid cycle in Enterococcus faecium HF50203
Subsystem of AGORA2 Enterococcus faecium HF50203, a genome-scale metabolic model of Enterococcus faecium HF50203, version 2.01. It holds 7 reactions and 6 genes.

1. Malate Dehydrogenase (MDH), EC 1.1.1.299, 1.1.1.37
   L-malate + Nicotinamide adenine dinucleotide <-> proton + Nicotinamide adenine dinucleotide - reduced + Oxaloacetate  (cytosol)
   Genes: 1157483.3.1537_38.peg or 1157483.3.2461_38.peg

2. phosphoenolpyruvate carboxykinase (PPCKr), EC 4.1.1.49
   ATP + Oxaloacetate <-> ADP + Carbon dioxide + Phosphoenolpyruvate  (cytosol)
   Genes: SS9_RS14930

3. malic enzyme (NAD) (ME1), EC 1.1.1.38
   L-malate + Nicotinamide adenine dinucleotide -> Carbon dioxide + Nicotinamide adenine dinucleotide - reduced + Pyruvate  (cytosol)
   Genes: SS9_RS13995

4. fumarate reductase (FRD2), EC 1.3.99.1
   Fumarate + Menaquinol 8 -> Menaquinone 8 + Succinate  (cytosol)
   Genes: 1157483.3.2242_22.peg

5. succinate dehydrogenase (SUCD1), EC 1.3.5.2
   Flavin adenine dinucleotide oxidized + Succinate <-> Flavin adenine dinucleotide reduced + Fumarate  (cytosol)
   Genes: SS9_RS14145

6. fumarate reductase (FRD3), EC 1.3.99.1
   2-Demethylmenaquinol 8 + Fumarate -> 2-Demethylmenaquinone 8 + Succinate  (cytosol)
   Genes: 1157483.3.2242_22.peg

7. fumarate reductase (FRD7), EC 1.3.99.1
   Fumarate + Ubiquinol-8 -> Ubiquinone-8 + Succinate  (cytosol)